Butanoate metabolism in Escherichia coli P0301867 5
Subsystem of AGORA2 Escherichia coli P0301867 5, a genome-scale metabolic model of Escherichia coli P0301867 5, version 2.01. It holds 9 reactions and 10 genes.

reaction | equation | compartment | EC | gene rule | PMID
3HBCOAE: (S)-3-Hydroxybutanoyl-coa[c] 3-epimerase | (S)-3-hydroxybutanoyl-CoA(4-) <-> (R)-3-hydroxybutanoyl-CoA(4-) | cytosol | 5.1.2.3 | ECP03018675_RS23040 or ECP03018675_RS14655 | -
ACACCTr: Acetyl-CoA:acetoacetyl-CoA transferase, reversible | Acetoacetyl-CoA + Acetate <-> Acetoacetate + Acetyl-CoA | cytosol | 2.8.3.8 | (ECP03018675_RS14070 or ECP03018675_RS11065) and (ECP03018675_RS11065 or ECP03018675_RS14065) | -
BDH: (R)-3-Hydroxybutanoate:NAD+ oxidoreductase | (R)-3-hydroxybutyrate + Nicotinamide adenine dinucleotide <-> Acetoacetate + proton + Nicotinamide adenine dinucleotide - reduced | cytosol | 1.1.1.30 | ECP03018675_RS16480 | -
BUTCTr: Acetyl-CoA:butyrate-CoA transferase, reversible | Acetate + Butanoyl-CoA <-> Acetyl-CoA + Butyrate | cytosol | 2.8.3.8 | (ECP03018675_RS11065 or ECP03018675_RS14070) and (ECP03018675_RS14065 or ECP03018675_RS11065) | -
GLUTCOADH2: glutaryl-CoA dehydrogenase | Flavin adenine dinucleotide oxidized + glutaryl-CoA(5-) + proton -> crotonoyl-CoA(4-) + Carbon dioxide + Flavin adenine dinucleotide reduced | cytosol | 1.3.8.6 | - | -
ACOAD1: acyl-CoA dehydrogenase (butanoyl-CoA) | crotonoyl-CoA(4-) + proton + Nicotinamide adenine dinucleotide - reduced <-> Butanoyl-CoA + Nicotinamide adenine dinucleotide | cytosol | 1.3.8.1 | ECP03018675_RS03365 | -
MALDDH: malate decarboxylating oxidoreductase (decarboxylating) | D-Malate + Nicotinamide adenine dinucleotide -> Carbon dioxide + Nicotinamide adenine dinucleotide - reduced + Pyruvate | cytosol | 1.1.1.83 | ECP03018675_RS11620 and ECP03018675_RS11620 | -
SSALxr: succinate-semialdehyde dehydrogenase (NAD), reversible | Water + Nicotinamide adenine dinucleotide + Succinic semialdehyde <-> 2 proton + Nicotinamide adenine dinucleotide - reduced + Succinate | cytosol | 1.2.1.16, 1.2.1.24 | ECP03018675_RS10260 | -
SSALyr: succinate-semialdehyde dehydrogenase (NADP), reversible | Water + Nicotinamide adenine dinucleotide phosphate + Succinic semialdehyde <-> 2 proton + Nicotinamide adenine dinucleotide phosphate - reduced + Succinate | cytosol | 1.2.1.16 | ECP03018675_RS16095 | -

Genes: ECP03018675_RS23040, ECP03018675_RS14655, ECP03018675_RS14070, ECP03018675_RS11065, ECP03018675_RS14065, ECP03018675_RS03365, ECP03018675_RS16480, ECP03018675_RS11620, ECP03018675_RS10260, ECP03018675_RS16095